Exchange and demand reactions in Klebsiella pneumoniae ATCC BAA 1705
Subsystem of AGORA2 Klebsiella pneumoniae ATCC BAA 1705, a genome-scale metabolic model of Klebsiella pneumoniae ATCC BAA 1705, version 2.01. It holds 2 reactions.

Boundary reactions, cytoplasm, leaves the system: N-Methyl-2-oxoglutaramate.
Boundary reactions, extracellular, both ways: mucolactone.